A KEGG organism pathway
Organism: Streptococcus suis D9 (serotype 7) (Prokaryotes > Bacteria > Bacilli > Streptococcus)
Projected from a reference pathway through KEGG orthologs, so not all of it need apply to this organism.

## Reactions
* 2-Hydroxymuconate <=> gamma-Oxalocrotonate (R03966, EC 5.3.2.6). Catalysed by 4-oxalocrotonate tautomerase: SSUD9_0990.
* Acetoacetyl-CoA => Acetyl-CoA. 2 Acetyl-CoA <=> CoA + Acetoacetyl-CoA (R00238, EC 2.3.1.9). Catalysed by acetyl-CoA C-acetyltransferase: atoB (SSUD9_1649).

Name of this pathway: Benzoate degradation - Streptococcus suis D9 (serotype 7)
KEGG pathway ssq00362
Class: Metabolism > Xenobiotics biodegradation and metabolism
